Membrane Lipid Metabolism in an organism or community that the file does not name
Subsystem of ModelinRefCondition_eig3p (SystemsBioinformatics/cbmpy), a genome-scale metabolic model of an organism or community that the file does not name. It holds 3 reactions.
The model file names no subsystems; reactions are grouped by the subsystem or pathway that their identifiers have in BiGG, VMH, KEGG or MetaCyc, so a group may be only a fragment of its pathway.

1. beta-ketoacyl-ACP synthase (KAS14), EC 2.3.1.-, 2.3.1.179, 2.3.1.180
   H+ + Malonyl-[acyl-carrier protein] + Acetyl-ACP -> CO2 + Acetoacetyl-ACP + acyl carrier protein  (cytosol)

2. Malonyl-CoA-ACP transacylase (MCOATA), EC 2.3.1.-, 2.3.1.0, 2.3.1.39
   acyl carrier protein + Malonyl-CoA <-> Malonyl-[acyl-carrier protein] + CoA  (cytosol)

3. beta-ketoacyl-ACP synthase (2) (KAS15), EC 2.3.1.180
   H+ + Malonyl-[acyl-carrier protein] + Acetyl-CoA -> CO2 + Acetoacetyl-ACP + CoA  (cytosol)